Cysteine Metabolism in an organism or community that the file does not name
Subsystem of NL_bin_23_pep (JianfengLiu1/Biohydrogen_GEMs_iMeta), a genome-scale metabolic model of an organism or community that the file does not name. It holds 5 reactions and 4 genes.
The model file names no subsystems; reactions are grouped by the subsystem or pathway that their identifiers have in BiGG, VMH, KEGG or MetaCyc, so a group may be only a fragment of its pathway.

1. Alanyl aminopeptidase (cys-gly) (AMPTASECG), EC 3.4.11.1, 3.4.11.2, 3.4.11.23, 3.4.13.-, 3.4.13.18
   Cys Gly + H2O => L-Cysteine + Glycine  (cytosol)
   Genes: NL_bin_23_GM000597 or (NL_bin_23_GM000902 and NL_bin_23_GM001282)

2. Serine O-acetyltransferase (SERAT), EC 2.3.1.30
   Acetyl-CoA + L-Serine <=> O-Acetyl-L-serine + Coenzyme A  (cytosol)

3. Cysteine synthase  Thiosulfate (AHSERL4), EC 2.5.1.47, 2.5.1.49, 4.2.99.8
   O-Acetyl-L-serine + Reduced thioredoxin + Thiosulfate => Acetate + L-Cysteine + H+ + Sulfite + Oxidized thioredoxin  (cytosol)
   Genes: NL_bin_23_GM000043

4. Cysteine synthase (CYSS), EC 2.5.1.47, 2.5.1.65
   O-Acetyl-L-serine + Hydrogen sulfide => Acetate + L-Cysteine + H+  (cytosol)
   Genes: NL_bin_23_GM000043

5. Cysteine synthase (CYSS_2), EC 2.5.1.47, 2.5.1.65
   O-Acetyl-L-serine + Hydrogen sulfide => Acetate + L-Cysteine + H+  (cytosol)
   Genes: NL_bin_23_GM000043